Arginine and proline metabolism in an organism or community that the file does not name
Subsystem of iCR744 (opencobra/m_model_collection), a genome-scale metabolic model of an organism or community that the file does not name. It holds 24 reactions and 21 genes.
The model file names no subsystems; reactions are grouped by the subsystem or pathway that their identifiers have in BiGG, VMH, KEGG or MetaCyc, so a group may be only a fragment of its pathway.

- h + amet ⇌ co2 + ametam in the cytoplasm. Adenosylmethionine decarboxylase (EC 4.1.1.50), no gene assigned.
- ametam + ptrc → h + spmd + 5mta in the cytoplasm. spermidine synthase (EC 2.5.1.16), no gene assigned.
- pi + 5mta → ade + 5mdr1p in the cytoplasm. 5'-methylthioadenosine phosphorylase (EC 2.4.2.28), encoded by Rfer_3751.
- 5mdr1p ⇌ 5mdru1p in the cytoplasm. 5-methylthioribose-1-phosphate isomerase (EC 5.3.1.23), encoded by Rfer_3749.
- 5mdru1p → h2o + dkmpp in the cytoplasm. 5-Methylthio-5-deoxy-D-ribulose 1-phosphate dehydratase (EC 4.2.1.109), encoded by Rfer_0980.
- 3 h2o + dkmpp → pi + 2kmb + 6 h + for in the cytoplasm. 2,3-diketo-5-methylthio-1-phosphopentane degradation reaction, no gene assigned.
- glu-L + 2kmb → akg + met-L in the cytoplasm. 2-keto-4-methylthiobutyrate transamination (EC 2.6.1.5, 2.6.1.57), no gene assigned.
- acorn + akg ⇌ glu-L + acg5sa in the cytoplasm. acetylornithine transaminase (EC 2.6.1.11), encoded by Rfer_2121.
- pi + acg5sa + nadp ⇌ nadph + h + acg5p in the cytoplasm. N-acetyl-g-glutamyl-phosphate reductase (EC 1.2.1.38), encoded by Rfer_3946.
- glu-L + atp → glu5p + adp in the cytoplasm. glutamate 5-kinase (EC 2.7.2.11), encoded by Rfer_1271.
- nadph + h + glu5p → pi + glu5sa + nadp in the cytoplasm. glutamate-5-semialdehyde dehydrogenase (EC 1.2.1.41), encoded by Rfer_0761.
- glu5sa ⇌ h2o + 1pyr5c + h in the cytoplasm. L-glutamate 5-semialdehyde dehydratase (spontaneous), no gene assigned.
- 2 h2o + 1pyr5c + nad → glu-L + h + nadh in the cytoplasm. 1-pyrroline-5-carboxylate dehydrogenase (EC 1.2.1.88, 1.5.1.12), encoded by Rfer_2811.
- accoa + glu-L → h + acglu + coa in the cytoplasm. N-acetylglutamate synthase (EC 2.3.1.1), encoded by Rfer_2105.
- atp + acglu → adp + acg5p in the cytoplasm. acetylglutamate kinase (EC 2.7.2.8), encoded by Rfer_3524.
- 4abut + akg → glu-L + sucsal in the cytoplasm. 4-aminobutyrate transaminase (EC 2.6.1.19), encoded by Rfer_0592.
- h2o + sucsal + nadp → nadph + 2 h + succ in the cytoplasm. succinate-semialdehyde dehydrogenase (NADP) (EC 1.2.1.16, 1.2.1.79), encoded by Rfer_0880 or Rfer_0598.
- h2o + 2 atp + gln-L + hco3 → glu-L + pi + 2 h + 2 adp + cbp in the cytoplasm. carbamoyl-phosphate synthase (glutamine-hydrolysing) (EC 6.3.5.5), encoded by Rfer_2004 and Rfer_2006.
- cbp + orn-L ⇌ citr-L + h + pi in the cytoplasm. ornithine carbamoyltransferase (EC 2.1.3.3), encoded by Rfer_2120.
- citr-L + asp-L + atp → ppi + h + argsuc + amp in the cytoplasm. argininosuccinate synthase (EC 6.3.4.5), encoded by Rfer_2689.
- argsuc ⇌ fum + arg-L in the cytoplasm. argininosuccinate lyase (EC 4.3.2.1), encoded by Rfer_1710.
- h + arg-L → agm + co2 in the cytoplasm. arginine decarboxylase (EC 4.1.1.19), encoded by Rfer_2126.
- h2o + agm → urea + ptrc in the cytoplasm. agmatinase (EC 3.5.3.11), encoded by Rfer_0597 or Rfer_0346.
- 5mtr + atp → h + adp + 5mdr1p in the cytoplasm. 5-methylthioribose kinase (EC 2.7.1.100), no gene assigned.

Genes: Rfer_3524, Rfer_2121, Rfer_3946, Rfer_0761, Rfer_1271, Rfer_2120, Rfer_3749, Rfer_0592, Rfer_2105, Rfer_0597, Rfer_0346, Rfer_2126, Rfer_1710, Rfer_2689, Rfer_2004, Rfer_2006, Rfer_0980, Rfer_2811, Rfer_0880, Rfer_0598, Rfer_3751